Exchange and demand reactions in Clostridium acetobutylicum
Subsystem of all_models_refined (auz107/DS_Lab), a genome-scale metabolic model of Clostridium acetobutylicum. It holds 117 reactions.

Boundary reactions, cytosol, leaves the system: Biomass.

Boundary reactions, extracellular space, both ways: H+; NH3; Phosphate; D-Glucose; Sulfate; H2O; CO2; N2.

Boundary reactions, extracellular space, leaves the system: K+; Zn2+; Cd2+; L-Glutamine; D-Mannitol; D-Fructose; Molybdate; CELB; Sucrose; Glycerol-3-phosphate; Cl-; Nitrate; Melibiose; Na+; Glycerol; Ferrichrome; Putrescine; Spermidine; XAN; L-Cysteine; L-Methionine; L-Methionine S-oxide; L-methionine R-oxide; D-Methionine; Fe2+; Galactose; L-Arabinose; Xylose; BIOT; Salicin; Ursin; D-Ribose; D-Mannose; D-Serine; L-Proline; Formate; Nitrite; Dulcose; GLUM; N-Acetyl-D-mannosamine; TRHL; Sorbitol; Mg; Co2+; L-Threonine; met-L-ala-L; gly-asp-L; Ala-Leu; Gly-Cys; L-alanylglycine; Gly-Met; Gly-Tyr; Ala-His; gly-glu-L; Gly-Leu; ala-L-asp-L; Cys-Gly; Gly-Phe; ala-L-Thr-L; ala-L-glu-L; Gly-Gln; gly-pro-L; gly-asn-L; Ala-Gln; Vitamin B12; Cbl; Vitamin B12r; L-Lysine; Aminoethanol; HYXN; GLCN; Riboflavin; BET; LACT; Mn2+; Maltose; L-Idonate; L-Tryptophan; Spermine; Cu2+; Ca2+; ACTN; fe3; O2; Succinate; Thiamin; ABEE; Urea; Acetone; Ethanol; n-Butanol; trdrd; Reducedferredoxin; H2.

Boundary reactions, extracellular space, closed by default: L-Malate; N-Acetyl-D-glucosamine; L-Serine; Glycine; D-Alanine; 2-Oxoglutarate; L-Isoleucine; L-Leucine; L-Valine; L-Glutamate; Uracil; L-Lactate.

Boundary reactions, extracellular space, enters the system: Butyrate; Acetate.